# Riboflavin metabolism - Chlamydia trachomatis L1/224
KEGG pathway ctlx00740
Organism: Chlamydia trachomatis L1/224 (Prokaryotes > Bacteria > Chlamydiota > Chlamydia)
Genes are placed on KEGG's reference pathway by orthology. The organism may not use every step.
Class: Metabolism > Metabolism of cofactors and vitamins

## Riboflavin biosynthesis, plants and bacteria, GTP => riboflavin/FMN/FAD (module M00125, partly present)
1. GTP => 2,5-Diamino-6-(5-phospho-D-ribosylamino)pyrimidin-4(3H)-one. GTP + 4 H2O <=> Formate + 2,5-Diamino-6-(5-phospho-D-ribosylamino)pyrimidin-4(3H)-one + 2 Orthophosphate (R00425, EC 3.5.4.25). Catalysed by 3,4-dihydroxy 2-butanone 4-phosphate synthase / GTP cyclohydrolase II: L1224_00772.
2. 2,5-Diamino-6-(5-phospho-D-ribosylamino)pyrimidin-4(3H)-one => 5-Amino-6-(5'-phosphoribosylamino)uracil. 2,5-Diamino-6-(5-phospho-D-ribosylamino)pyrimidin-4(3H)-one + H2O <=> 5-Amino-6-(5'-phosphoribosylamino)uracil + Ammonia (R03459, EC 3.5.4.26). Catalysed by diaminohydroxyphosphoribosylaminopyrimidine deaminase / 5-amino-6-(5-phosphoribosylamino)uracil reductase: L1224_00771.
3. 5-Amino-6-(5'-phosphoribosylamino)uracil => 5-Amino-6-(5'-phospho-D-ribitylamino)uracil. 5-Amino-6-(5'-phospho-D-ribitylamino)uracil + NADP+ <=> 5-Amino-6-(5'-phosphoribosylamino)uracil + NADPH + H+ (R03458, EC 1.1.1.193). Catalysed by diaminohydroxyphosphoribosylaminopyrimidine deaminase / 5-amino-6-(5-phosphoribosylamino)uracil reductase: L1224_00771.
4. 5-Amino-6-(5'-phospho-D-ribitylamino)uracil => 5-Amino-6-(1-D-ribitylamino)uracil. Reaction R07280. No gene is listed for this step.
5. New starting compound: D-Ribulose 5-phosphate => L-3,4-Dihydroxybutan-2-one 4-phosphate. D-Ribulose 5-phosphate <=> L-3,4-Dihydroxybutan-2-one 4-phosphate + Formate (R07281, EC 4.1.99.12). Catalysed by 3,4-dihydroxy 2-butanone 4-phosphate synthase / GTP cyclohydrolase II: L1224_00772.
6. 5-Amino-6-(1-D-ribitylamino)uracil + L-3,4-Dihydroxybutan-2-one 4-phosphate => 6,7-Dimethyl-8-(D-ribityl)lumazine. 5-Amino-6-(1-D-ribitylamino)uracil + L-3,4-Dihydroxybutan-2-one 4-phosphate <=> 6,7-Dimethyl-8-(D-ribityl)lumazine + 2 H2O + Orthophosphate (R04457, EC 2.5.1.78). Catalysed by 6,7-dimethyl-8-ribityllumazine synthase: L1224_00773.
7. 6,7-Dimethyl-8-(D-ribityl)lumazine => Riboflavin. 2 6,7-Dimethyl-8-(D-ribityl)lumazine <=> Riboflavin + 5-Amino-6-(1-D-ribitylamino)uracil (R00066, EC 2.5.1.9). Catalysed by riboflavin synthase: L1224_00420.
8. Riboflavin => FMN. ATP + Riboflavin <=> ADP + FMN (R00549, EC 2.7.1.26). Catalysed by riboflavin kinase / FMN adenylyltransferase: L1224_00094.
9. FMN => FAD. ATP + FMN <=> Diphosphate + FAD (R00161, EC 2.7.7.2). Catalysed by riboflavin kinase / FMN adenylyltransferase: L1224_00094.

## Further reactions
Dimethylallyl phosphate + Reduced FMN => Prenylated FMNH2. Dimethylallyl phosphate + Reduced FMN <=> Prenylated FMNH2 + Orthophosphate (R11225, EC 2.5.1.129). Catalysed by flavin prenyltransferase: L1224_00223.
